Alternate Carbon and Nitrogen source, D Amino acids Metabolism in an organism or community that the file does not name
Subsystem of bin_48 (msysbio/microbetag), a genome-scale metabolic model of an organism or community that the file does not name. It holds 6 reactions and 1 gene.
The model file names no subsystems; reactions are grouped by the subsystem or pathway that their identifiers have in BiGG, VMH, KEGG or MetaCyc, so a group may be only a fragment of its pathway.

1. D Amino acid dehydrogenase  arg D
   D-Arginine + FAD + H2O → 2-Oxoarginine + FADH2 + Ammonium  (cytosol)
   Genes: SCN18_26_2_15_R4_B_scaffold_14_563737_564996__

2. D Amino acid dehydrogenase  D met
   FAD + H2O + D-Methionine → 2-keto-4-methylthiobutyrate + FADH2 + Ammonium  (cytosol)
   Genes: SCN18_26_2_15_R4_B_scaffold_14_563737_564996__

3. D Amino acid dehydrogenase  orn D
   FAD + H2O + D-Ornithine → 5-Amino-2-oxopentanoate + FADH2 + Ammonium  (cytosol)
   Genes: SCN18_26_2_15_R4_B_scaffold_14_563737_564996__

4. D Amino acid dehydrogenase  pro D
   FAD + D-Proline → 1-Pyrroline-2-carboxylate + FADH2  (cytosol)
   Genes: SCN18_26_2_15_R4_B_scaffold_14_563737_564996__

5. Delta1 piperideine 2 carboxylate reductase
   1-Pyrroline-2-carboxylate + 2 H+ + NADPH → NADP+ + L-Proline  (cytosol)

6. D Amino acid dehydrogenase  ser D
   FAD + H2O + D-Serine → FADH2 + Hydroxypyruvate + Ammonium  (cytosol)
   Genes: SCN18_26_2_15_R4_B_scaffold_14_563737_564996__